A KEGG organism pathway
Organism: Planctomyces sp. SH-PL14 (Prokaryotes > Bacteria > Planctomycetota > Planctomyces)
Projected from a reference pathway through KEGG orthologs, so not all of it need apply to this organism.

[Reactions]
- epsilon-Caprolactone => 6-Hydroxyhexanoic acid. epsilon-Caprolactone + H2O <=> 6-Hydroxyhexanoic acid (R03751, EC 3.1.1.17). Catalysed by gluconolactonase: gnl_1 (VT03_04095), gnl_2 (VT03_12020), gnl_3 (VT03_27270), gnl_5 (VT03_28680).
- 5-Carboxy-2-pentenoyl-CoA => (3S)-3-Hydroxyadipyl-CoA. 5-Carboxy-2-pentenoyl-CoA + H2O <=> (3S)-3-Hydroxyadipyl-CoA (R06942, EC 4.2.1.17). Catalysed by 3-hydroxyacyl-CoA dehydrogenase / enoyl-CoA hydratase / 3-hydroxybutyryl-CoA epimerase: fadJ (VT03_18970).
- (3S)-3-Hydroxyadipyl-CoA => 3-Oxoadipyl-CoA. (3S)-3-Hydroxyadipyl-CoA + NAD+ <=> 3-Oxoadipyl-CoA + NADH + H+ (R06941, EC 1.1.1.35). Catalysed by 3-hydroxyacyl-CoA dehydrogenase / enoyl-CoA hydratase / 3-hydroxybutyryl-CoA epimerase: fadJ.

This pathway is Caprolactam degradation - Planctomyces sp. SH-PL14.
KEGG pathway pls00930
Class: Metabolism > Xenobiotics biodegradation and metabolism
